KBase model GCF_000017405.1: Thiamine metabolism
Organism: Brucella anthropi ATCC 49188
7 reactions and 5 genes.
The model file names no subsystems; reactions are grouped by the subsystem or pathway that their identifiers have in BiGG, VMH, KEGG or MetaCyc, so a group may be only a fragment of its pathway.

1. ATP:4-amino-5-hydroxymethyl-2-methylpyrimidine 5-phosphotransferase, EC 2.7.1.49
   ATP + Toxopyrimidine <-> ADP + H+ + 4-Amino-5-phosphomethyl-2-methylpyrimidine  (cytosol)
   Genes: OANT_RS01510

2. ATP:4-amino-2-methyl-5-phosphomethylpyrimidine phosphotransferase, EC 2.7.4.7
   ATP + H+ + 4-Amino-5-phosphomethyl-2-methylpyrimidine <-> ADP + 4-Amino-2-methyl-5-diphosphomethylpyrimidine  (cytosol)
   Genes: OANT_RS01510

3. 2-methyl-4-amino-5-hydroxymethylpyrimidine-diphosphate:4-methyl-5-(2-phosphoethyl)-thiazole 2-methyl-4-aminopyridine-5-methenyltransferase, EC 2.5.1.3
   4-Methyl-5--2-phosphoethyl-thiazole + 4-Amino-2-methyl-5-diphosphomethylpyrimidine <-> PPi + Thiamine phosphate  (cytosol)
   Genes: OANT_RS01490

4. ATP:thiamin-phosphate phosphotransferase, EC 2.7.4.16
   ATP + H+ + Thiamine phosphate -> ADP + TPP  (cytosol)

5. ATP:thiamine diphosphotransferase, EC 2.7.6.2
   ATP + Thiamin <-> AMP + TPP + H+  (cytosol)
   Genes: OANT_RS05905

6. glycine oxidase, EC 1.4.3.19
   Glycine -> 3 H+ + Iminoglycine  (cytosol)
   Genes: OANT_RS01505

7. 1-Deoxy-D-xylulose-5-phosphate pyruvate-lyase (carboxylating), EC 2.2.1.7
   Pyruvate + H+ + Glyceraldehyde3-phosphate -> CO2 + 1-deoxy-D-xylulose5-phosphate  (cytosol)
   Genes: OANT_RS02845